One subsystem of AGORA 1.03 Fusobacterium gonidiaformans ATCC 25563, a genome-scale metabolic model of Fusobacterium gonidiaformans ATCC 25563: 9 reactions and 6 genes.

- ATP + NAD+ -> ADP + H+ + NADP+ in the cytosol. NAD Kinase (EC 2.7.1.23), encoded by 469615.3.peg.1043.
- dTTP + NAD+ -> dTDP + H+ + NADP+ in the cytosol. NAD kinase (dTTP) (EC 2.7.1.23), encoded by 469615.3.peg.1043.
- phosphate + N-Ribosylnicotinamide <-> H+ + Nicotinamide + alpha-D-Ribose 1-phosphate in the cytosol. Purine-Nucleoside Phosphorylase (EC 2.4.2, 2.4.2.1), encoded by 469615.3.peg.1554.
- H+ + Nicotinate + alpha-D-Ribose 1-phosphate <-> Nicotinate D-ribonucleoside + phosphate in the cytosol. nucleotide phosphatase (EC 2.4.2.1), encoded by 469615.3.peg.1554.
- ATP + Deamino-NAD+ + Ammonium -> AMP + H+ + NAD+ + Diphosphate in the cytosol. NAD synthase (nh3) (EC 6.3.1.5, 6.3.5.1), encoded by 469615.3.peg.1558.
- ATP + Deamino-NAD+ + L-glutamine + H2O -> AMP + L-glutamate(1-) + H+ + NAD+ + Diphosphate in the cytosol. NAD Synthase (Glutamine-Hydrolysing) (EC 6.3.5.1), no gene assigned.
- H+ + Nicotinate + 5-Phospho-alpha-D-ribose 1-diphosphate -> Nicotinate D-ribonucleotide + Diphosphate in the cytosol. NAPRTase (EC 2.4.2.11), encoded by 469615.3.peg.572.
- ATP + H+ + Nicotinate D-ribonucleotide -> Deamino-NAD+ + Diphosphate in the cytosol. Nicotinate-Nucleotide Adenylyltransferase (EC 2.7.7.1, 2.7.7.18), encoded by 469615.3.peg.347.
- 5,6-Dimethylbenzimidazole + Nicotinate D-ribonucleotide -> N1-(5-Phospho-alpha-D-ribosyl)-5,6-dimethylbenzimidazole + H+ + Nicotinate in the cytosol. Nicotinate-nucleotide dimethylbenzimidazole phosphoribosyltransferase (EC 2.4.2.21), encoded by 469615.3.peg.129.

Genes: 469615.3.peg.1043, 469615.3.peg.1558, 469615.3.peg.572, 469615.3.peg.347, 469615.3.peg.129, 469615.3.peg.1554

Subsystem: NAD metabolism